One subsystem of AGORA2 Streptococcus pasteurianus 651 SPAS 0 477 18720, a genome-scale metabolic model of Streptococcus pasteurianus 651 SPAS 0 477 18720, version 2.01: 17 reactions and 14 genes.

reaction | equation | compartment | EC | gene rule | PMID
Methyltransferase | 5 Methyltetrahydropteroyltri L glutamate + S-Adenosyl-L-homocysteine + H+ <=> S-Adenosyl-L-methionine + Tetrahydropteroyltri L glutamate | cytosol | 2.1.1.- | ADI20_RS09635 or ADI20_RS10265 | -
S-adenosylhomocysteine nucleosidase reversible | S-Adenosyl-L-homocysteine + H2O <=> Adenine + S-Ribosyl-L-homocysteine | cytosol | 3.2.2.9 | ADI20_RS05370 and ADI20_RS05370 | -
S-ribosylhomocysteine cleavage enzyme | S-Ribosyl-L-homocysteine => 4,5-dihydroxy-2,3-pentanedione + L-homocysteine | cytosol | 4.4.1.21 | ADI20_RS06365 | -
5 methyltetrahydropteroyltriglutamate homocysteine S methyltransferase | 5 Methyltetrahydropteroyltri L glutamate + L-homocysteine => L-methionine + Tetrahydropteroyltri L glutamate | cytosol | 2.1.1.14 | ADI20_RS09635 or ADI20_RS10265 | -
Methionine Adenosyltransferase | ATP + H2O + L-methionine => S-Adenosyl-L-methionine + phosphate + Diphosphate | cytosol | 2.5.1.6 | ADI20_RS07125 | -
L-methionine-S-oxide reductase, reversible | L-Methionine Sulfoxide + Reduced thioredoxin <=> H2O + L-methionine + Oxidized thioredoxin | cytosol | 1.8.4.13, 1.8.4.14 | ADI20_RS08615 | -
cysteine synthase (Thiosulfate) | O-Acetyl-L-serine + Reduced thioredoxin + thiosulfate(2-) <=> Acetate + L-cysteine + H+ + Sulfite + Oxidized thioredoxin | cytosol | 2.5.1.47 | ADI20_RS06435 | -
Cysteine Desulfhydrase | L-cysteine + H2O => Hydrogen sulfide + Ammonium + Pyruvate | cytosol | 4.4.1.1 | ADI20_RS09660 | -
cysteine synthase | O-Acetyl-L-serine + Hydrogen sulfide => Acetate + L-cysteine + H+ | cytosol | 2.5.1.47 | ADI20_RS06435 | -
O-Acetyl-L-homoserine succinate-lyase (adding cysteine) | O-Acetyl-L-homoserine + L-cysteine => Acetate + L-cystathionine + H+ | cytosol | 2.5.1.48 | ADI20_RS05645 | -
cystathionine b-lyase | L-cystathionine + H2O => L-homocysteine + Ammonium + Pyruvate | cytosol | 4.4.1.8 | ADI20_RS09660 | -
O-succinylhomoserine lyase reversible | L-cysteine + O-Succinyl-L-homoserine <=> L-cystathionine + H+ + Succinate | cytosol | 4.2.99.9 | ADI20_RS05645 | -
O-succinylhomoserine lyase (elimination), reversible | H2O + O-Succinyl-L-homoserine <=> 2-Oxobutanoate + H+ + Ammonium + Succinate | cytosol | 4.2.99.9 | ADI20_RS05645 | -
homoserine O-succinyltransferase | L-homoserine + Succinyl-CoA => CoA + O-Succinyl-L-homoserine | cytosol | 2.3.1.46 | ADI20_RS09515 | -
Serine acetyltransferase (EC 2.3.1.30) | Acetyl-CoA + L-serine => O-Acetyl-L-serine + CoA | cytosol | 2.3.1.30 | ADI20_RS05155 | -
2-keto-4-methylthiobutyrate transamination | 2-keto-4-methylthiobutyrate + L-glutamate => 2-Oxoglutarate + L-methionine | cytosol | 2.6.1.5, 2.6.1.57 | ADI20_RS10495 | -
L-Serine Ammonia-Lyase Ec:4.3.1.17 | L-serine => Ammonium + Pyruvate | cytosol | 4.3.1.17 | ADI20_RS09250 and ADI20_RS09255 | -

Genes: ADI20_RS09635, ADI20_RS10265, ADI20_RS05370, ADI20_RS09660, ADI20_RS06435, ADI20_RS09515, ADI20_RS07125, ADI20_RS05645, ADI20_RS08615, ADI20_RS06365, ADI20_RS05155, ADI20_RS10495, ADI20_RS09250, ADI20_RS09255

Subsystem: Methionine and cysteine metabolism